One subsystem of Lactobacillus brevis strain 47f (Tjmoutinho/Lactobacillus), a genome-scale metabolic model of Levilactobacillus brevis: 6 reactions and 5 genes.
The model file names no subsystems; reactions are grouped by the subsystem or pathway that their identifiers have in BiGG, VMH, KEGG or MetaCyc, so a group may be only a fragment of its pathway.

1. (R)-Glycerate:NAD+ oxidoreductase, EC 1.1.1.60
   NAD + Glycerate ⇌ NADH + H+ + Tartronate semialdehyde  (cytosol)
   Genes: 1580__SBML_DOT:SBML_DOT__peg_._152 or 1580__SBML_DOT:SBML_DOT__peg_._152

2. (R)-Glycerate:NADP+ oxidoreductase, EC 1.1.1.60
   NADP + Glycerate ⇌ NADPH + H+ + Tartronate semialdehyde  (cytosol)
   Genes: 1580__SBML_DOT:SBML_DOT__peg_._152 or 1580__SBML_DOT:SBML_DOT__peg_._152

3. Glycolate:NADP+ oxidoreductase, EC 1.1.1.26, 1.1.1.79
   NADP + Glycolate ⇌ NADPH + Glyoxalate + H+  (cytosol)
   Genes: 1580__SBML_DOT:SBML_DOT__peg_._2357 and 1580__SBML_DOT:SBML_DOT__peg_._2357

4. Glycolate:NAD+ oxidoreductase, EC 1.1.1.26, 1.1.1.29, 1.1.99.14
   NAD + Glycolate ⇌ NADH + Glyoxalate + H+  (cytosol)
   Genes: (1580__SBML_DOT:SBML_DOT__peg_._2357 and 1580__SBML_DOT:SBML_DOT__peg_._2357) or 1580__SBML_DOT:SBML_DOT__peg_._2357

5. 4-hydroxy-2-oxoglutarate glyoxylate-lyase (pyruvate-forming), EC 4.1.3.16, 4.1.3.42
   4-Hydroxy-2-oxoglutarate ⇌ Pyruvate + Glyoxalate  (cytosol)
   Genes: (1580__SBML_DOT:SBML_DOT__peg_._1633 and 1580__SBML_DOT:SBML_DOT__peg_._1633) or 1580__SBML_DOT:SBML_DOT__peg_._1633

6. hydroxypyruvate carboxy-lyase (glycolaldehyde-forming), EC 4.1.1.40
   H+ + Hydroxypyruvate ⇌ CO2 + Glycolaldehyde  (cytosol)
   Genes: 1580__SBML_DOT:SBML_DOT__peg_._2057 or 1580__SBML_DOT:SBML_DOT__peg_._2058

Genes: 1580__SBML_DOT:SBML_DOT__peg_._152, 1580__SBML_DOT:SBML_DOT__peg_._2357, 1580__SBML_DOT:SBML_DOT__peg_._1633, 1580__SBML_DOT:SBML_DOT__peg_._2057, 1580__SBML_DOT:SBML_DOT__peg_._2058

Subsystem: Glyoxylate and dicarboxylate metabolism